peptidoglycan maturation (meso-diaminopimelate containing) in an organism or community that the file does not name
Subsystem of GCA_025147325.1 (dienerlab/2026_strain_course), a genome-scale metabolic model of an organism or community that the file does not name. It holds 5 reactions and 2 genes.

1. murein D,D-carboxypeptidase (murein5p5p) (periplasm), EC 3.4.16.4
   H2O + two linked disacharide pentapeptide murein units (uncrosslinked, middle of chain) ⇌ D-Alanine + two linked disacharide pentapeptide and tetrapeptide murein units (uncrosslinked, middle of chain)  (cytosol)
   Genes: CP102262_1_2395 or CP102262_1_270

2. murein D,D-carboxypeptidase (murein5px4p) (periplasm), EC 3.4.16.4
   D-Alanine + two disacharide linked murein units, tetrapeptide corsslinked tetrapeptide (A2pm->D-ala) (middle of chain) → H2O + two disacharide linked murein units, pentapeptide crosslinked tetrapeptide (A2pm->D-ala) (middle of chain)  (cytosol)
   Genes: CP102262_1_2395 or CP102262_1_270

3. murein D,D-carboxypeptidase (murein5px4px4p) (periplasm), EC 3.4.16.4
   D-Alanine + three disacharide linked murein units (tetrapeptide crosslinked tetrapeptide (A2pm->D-ala) & tetrapeptide corsslinked tetrapeptide (A2pm->D-ala)) (middle of chain) → H2O + three disacharide linked murein units (pentapeptide crosslinked tetrapeptide (A2pm->D-ala) tetrapeptide corsslinked tetrapeptide (A2pm->D-ala)) (middle of chain)  (cytosol)
   Genes: CP102262_1_2395 or CP102262_1_270

4. murein D,D-carboxypeptidase (murein5p4p) (periplasm), EC 3.4.16.4
   H2O + two linked disacharide pentapeptide and tetrapeptide murein units (uncrosslinked, middle of chain) ⇌ D-Alanine + two linked disacharide tetrapeptide murein units (uncrosslinked, middle of chain)  (cytosol)
   Genes: CP102262_1_2395 or CP102262_1_270

5. murein D,D-carboxypeptidase (murein5p3p) (periplasm), EC 3.4.16.4
   H2O + two linked disacharide pentapeptide and tripeptide murein units (uncrosslinked, middle of chain) ⇌ D-Alanine + two linked disacharide tetrapeptide and tripeptide murein units (uncrosslinked, middle of chain)  (cytosol)
   Genes: CP102262_1_2395 or CP102262_1_270